succinate fermentation to butanoate in an organism or community that the file does not name
Subsystem of filtered-Reactions.tbl (DriesClose/Validation-PaRMMoSaHN), a genome-scale metabolic model of an organism or community that the file does not name. It holds 10 reactions and 15 genes.

1. 4-Hydroxybutanoate:NAD+ oxidoreductase, EC 1.1.1.61
   NAD + 4-Hydroxybutanoate ⇌ H+ + NADH + 4-Oxobutanoate  (cytosol)
   Genes: HFBJIN_25255

2. 4-hydroxybutanoyl-CoA hydro-lyase, EC 4.2.1.120
   4-Hydroxybutyryl-CoA → H2O + 3-Butenoyl-CoA  (cytosol)
   Genes: HFBJIN_10925

3. 4-hydroxybutanoyl-CoA dehydratase, EC 4.2.1.120
   4-Hydroxybutyryl-CoA → H2O + Crotonyl-CoA  (cytosol)
   Genes: HFBJIN_10925

4. Butyryl-CoA dehydrogenase (Etf complex), EC 1.3.1.109
   2 NADH + Crotonyl-CoA + 2 Oxidizedferredoxin → 2 NAD + Butyryl-CoA + 2 Reducedferredoxin  (cytosol)
   Genes: HFBJIN_01670 or HFBJIN_01735 or HFBJIN_10570 or HFBJIN_14935

5. Butanoyl-CoA:acetate CoA-transferase, EC 2.8.3.1, 2.8.3.8
   Acetate + Butyryl-CoA ⇌ Acetyl-CoA + Butyrate  (cytosol)
   Genes: (HFBJIN_10585 or HFBJIN_17070 or HFBJIN_17395 or HFBJIN_19550 or HFBJIN_23095) and (HFBJIN_13680 or HFBJIN_15120 or HFBJIN_19625)

6. Acetoacetyl-CoA:acetate CoA-transferase, EC 2.8.3.1, 2.8.3.8
   Acetate + Acetoacetyl-CoA ⇌ Acetyl-CoA + Acetoacetate  (cytosol)
   Genes: (HFBJIN_10585 or HFBJIN_17070 or HFBJIN_17395 or HFBJIN_19550 or HFBJIN_23095) and (HFBJIN_13680 or HFBJIN_15120 or HFBJIN_19625)

7. 3-hydroxy-5-oxohexanoyl-CoA:acetate CoA-transferase, EC 2.8.3.1, 2.8.3.8
   H+ + Acetyl-CoA + 3-Hydroxy-5-oxohexanoate ⇌ Acetate + 3-Hydroxy-5-oxohexanoyl-CoA  (cytosol)
   Genes: (HFBJIN_10585 or HFBJIN_17070 or HFBJIN_17395 or HFBJIN_19550 or HFBJIN_23095) and (HFBJIN_13680 or HFBJIN_15120 or HFBJIN_19625)

8. Acyl-CoA:acetate CoA-transferase, EC 2.8.3.1, 2.8.3.8
   Acetate + Acyl-CoA → H+ + Acetyl-CoA + Alkanate  (cytosol)
   Genes: (HFBJIN_10585 or HFBJIN_17070 or HFBJIN_17395 or HFBJIN_19550 or HFBJIN_23095) and (HFBJIN_13680 or HFBJIN_15120 or HFBJIN_19625)

9. Acetyl-CoA:hexanoate-CoA transferase, EC 2.8.3.1, 2.8.3.8
   Acetyl-CoA + Hexanoate ⇌ Acetate + Hexanoyl-CoA  (cytosol)
   Genes: (HFBJIN_10585 or HFBJIN_17070 or HFBJIN_17395 or HFBJIN_19550 or HFBJIN_23095) and (HFBJIN_13680 or HFBJIN_15120 or HFBJIN_19625)

10. RXN-8807, EC 2.8.3.18
   Acetyl-CoA + Succinate ⇌ Acetate + Succinyl-CoA  (cytosol)
   Genes: HFBJIN_10940